One subsystem of 0_base (AuReMe/MeneVal), a genome-scale metabolic model of an organism or community that the file does not name: 6 reactions and 10 genes.
The model file names no subsystems; reactions are grouped by the subsystem or pathway that their identifiers have in BiGG, VMH, KEGG or MetaCyc, so a group may be only a fragment of its pathway.

reaction | equation | compartment | EC | gene rule | PMID
Inosine 5'-monophosphate phosphohydrolase | H2O + IMP → phosphate + inosine | cytosol | - | (c2832) or (c5454) or (c4898) or (c4895) or (c0600) | -
Inosine ribohydrolase | inosine + H2O → hypoxanthine + D-ribofuranose | cytosol | - | c0735 | -
Guanosine 5'-monophosphate phosphohydrolase | GMP + H2O → phosphate + guanosine | cytosol | - | (c3311) or (c0600) or (c5454) or (c2832) or (c4898) or (c4895) or (c0750) or (c4895 and c4896 and c4898) | -
guanosine hydrolase | H2O + guanosine → D-ribofuranose + guanine | cytosol | - | c2696 | -
Xanthosine 5'-phosphate phosphohydrolase | XMP + H2O → xanthosine + phosphate | cytosol | - | (c5454) or (c0600) or (c4895 and c4896 and c4898) or (c2832) or (c3311) or (c0750) or (c4898) or (c4895) | -
Xanthosine ribohydrolase | xanthosine + H2O → xanthine + D-ribofuranose | cytosol | - | c2696 | -

Subsystem: superpathway of purines degradation in plants